Exchange and demand reactions in an organism or community that the file does not name
Subsystem of SRR9275414.asm1 (Gibbons-Lab/2021_microbiome_course_data), a genome-scale metabolic model of an organism or community that the file does not name. It holds 267 reactions.

Boundary reactions, cytosol, leaves the system: 2-Octaprenyl-6-hydroxyphenol; P-Cresol; Aminoacetaldehyde; S-Adenosyl-4-methylthio-2-oxobutanoate; Siroheme.
Boundary reactions, extracellular space, both ways: (S)-Propane-1,2-diol; 2',3'-Cyclic AMP; 2',3'-Cyclic CMP; 2',3'-Cyclic GMP; 2',3'-Cyclic UMP; 2,5-diketo-D-gluconate; 2-Aminoethylphosphonate; 2-Dehydro-D-gluconate; N 2 methyl 3 5 dinitrophenyl 4 methyl 3 5 dinitroaniline; 2 methylpropanoic acid; 2-Phosphoglycolate; N N bis 3 5 dinitrotolyl amine; 3 AMP; 3 CMP; 3-Methylbutanoic acid; 3 methylbutanoic acid; 3 UMP; 4-Aminobutanoate; 4-Amino-5-hydroxymethyl-2-methylpyrimidine; 4-Hydroxy-benzyl alcohol; Trans 4 Hydroxy L proline; 4 Oxopentanoate; 5-Dehydro-D-gluconate; 5'-deoxyribose; L-alanine-D-glutamate-meso-2,6-diaminoheptanedioate; L-alanine-D-glutamate; L-alanine-L-glutamate; Alpha L Arabinan; L-Cysteate; 3 hydroxyheptanoic acid; 3 Hydroxy 7 phenylheptanoic acid; 3 Hydroxy 6 phenylhexanoic acid; 3 Hydroxy 8 phenyloctanoic acid; 3 Hydroxy 5 phenylpentanoic acic; 3 Hydroxypentanoic acid; 4-aminobenzoate-glutamate; Acetoacetate; Acetaldehyde; N-Acetyl-D-glucosamine; N-Acetyl-L-glutamate; R Acetoin; Acetamide; Ala L asp L; Ala L glu L; Ala-L-Thr-L; D-Alanine; L-Alanine; Ala-Gln; Ala-His; Ala-Leu; L-alanylglycine; Alginate 5 units of D mannuronate completelly acetylated; Allantoin; N-Acetyl-D-glucosamine(anhydrous)N-Acetylmuramic acid; L-Arabinose; Alpha-L-Arabinan (3 subunits); L-Arginine; L-Asparagine; L-Aspartate; Biotin; Butyrate (n-C4:0); Benzoate; Calcium; L-Carnosine; Cellobiose; Cys Gly; Choline; Choline sulfate; Citrate; Chloride; Carboxymycobactin T (R=8 carbon, final carbon is carboxyl group); CO2; Carbon monoxide; Co2+; L-Carnitine; Copper; L-Cysteine; 2,3-dihydroxybenzoate; DAMP; Decanoate (n-C10:0); DCMP; DGMP; 4,5-dihydroxy-2,3-pentanedione; DIMP C10H12N4O7P; Deoxyribose; DTMP; DUMP; 1-deoxy-D-xylulose; Enterochelin; Ethanolamine; Formaldehyde; Fe2+; Iron (Fe3+); Fe(III)dicitrate; 2-3-dihydroxybenzoylserine trimer-Fe-III; Ferrypyoverdine P putida KT2440 specific; Fe-enterobactin; Folate; D-Fructose; L-Fucose; Fumarate; Sn-Glycero-3-phosphocholine; Glycerophosphoglycerol; Glycerophosphoserine; Beta D-Galactose; D-Galactose; D-Galactarate; D Galactarate; Galactitol; D-Galacturonate; Glycolaldehyde; D-Glucose; Glucomannan (n=4 repeat units, glc beta-1,4 man); Glucomannan (n=6 repeat units, glc beta-1,4 man); D-Glucuronate; L-Glutamine; L-Glutamate; Beta-1,3/1,4-glucan (Barley, n=4, Glc beta1->3,4 Glc); Beta-1,3/1,4-glucan (Barley, n=6, Glc beta1->3,4 Glc); Gly asn L; Gly asp L; Gly-Cys; Glycine; Gly-Gln; Gly glu L; Gly-Leu; Gly-Met; Gly-Phe; Gly pro L C7H12N2O3; Gly-Tyr; Glycine betaine; Glycerol 2-phosphate; Glycerol 3-phosphate; Glycerol; Glycine-glycine-glutamine tripeptide; Reduced glutathione; Guanine; H2O; Hydrogen sulfide; H+; Hydroxylamine; Bicarbonate; L-Histidine; Heptanoate; Hexanoate (n-C6:0); Isobutanol; L-Isoleucine; Indole; Myo-Inositol; Iron bound extracellular staphyloferrin A.
Boundary reactions, extracellular space, both ways: Iron bound extracellular staphyloferrin B; Potassium; L-Lactate; Lactose; L-Leucine; Laminaribiose; L-Lysine; Lysine-glutamine-glycine tripeptide; L-Lyxose; M-Xylene; D-Malate; L-Malate; Maltose; Maltohexaose; D-Mannose; 2(alpha-D-Mannosyl)-D-glycerate; Mannotetraose; Methanol; Met L ala L C8H16N2O3S; D-Methionine; L-Methionine; 1-O-methyl-Beta-D-glucuronate; L methionine R oxide; L Methionine S oxide; L-methionine-R-sulfoxide; L-Methionine Sulfoxide; Magnesium; Manganese; Molybdate; Methanesulfonate; Nitrogen; Nicotinamide; Ammonium; Nitrite; Nitrate; Nitric oxide; O2; Octadecenoate (n-C18:1); Octanoate (n-C8:0); Ornithine; Oxalate; P-methyltoluene; Phenylacetaldehyde; Phenylethyl alcohol; Phenethylamine; L-Phenylalanine; 7 Phenylheptanoic acid; 6 Phenylhexanoic acid; Protoheme; 8 Phenyloctanoic acid; 5 phenylvaleric acid; Phosphate; Pimelate; Propanoyl phosphate; Diphosphate; Phosphonate; L-Proline; L-Prolinylglycine; O-Phospho-L-serine; Pentanoate; Putrescine; Pyoverdine P putida specific; Alpha-D-Ribose 5-phosphate; Raffinose; D-Ribose; Riboflavin C17H20N4O6; L-Rhamnose; Sulfur; Salicylate; Salmochelin-S2-Fe-III; Salmochelin-S4; Salmochelin-S4-Fe-III; Salmochelin-SX; D-Sorbitol; Selenate; D-Serine; L-Serine; Serine-glutamine-glycine tripeptide; Siroheme; Selenite; Sulfite; Sulfate; Spermidine; Staphyloferrin A; Staphyloferrin B; Succinate; Sucrose; D-tartrate; Taurine; Thiamin; L-Threonine; L-Threonine O-3-phosphate; Thymine; Trimethylamine; 2 4 6 Trinitrotoluene; Toluene; Trehalose; L-Tryptophan; Thiosulfate; L-Tyrosine; Undecaprenyl diphosphate; Undecaprenyl phosphate; UDPglucose; Uracil; Urea; L-Valine; Xanthosine 5'-phosphate; Xylotriose; D-Xylose; Xylan (4 backbone units, 1 glcur side chain); Xylobiose; Zinc.